C_scindens_ATCC35704 (cumbof/muODE): 4-amino-2-methyl-5-diphosphomethylpyrimidine biosynthesis
Organism: an organism or community that the file does not name
3 reactions and 2 genes.

1. 4-amino-2-methyl-5-phosphomethylpyrimidine synthetase, EC 4.1.99.17
   H2O + NAD + AIR => 4 H+ + NADH + 2 Formate + 4-Amino-5-phosphomethyl-2-methylpyrimidine  (cytosol)
   Genes: CP036170_1_1849

2. ATP:4-amino-2-methyl-5-phosphomethylpyrimidine phosphotransferase, EC 2.7.4.7
   H+ + ATP + 4-Amino-5-phosphomethyl-2-methylpyrimidine <=> ADP + 4-Amino-2-methyl-5-diphosphomethylpyrimidine  (cytosol)
   Genes: CP036170_1_2083

3. thiC (gene name), EC 4.1.99.17
   S-Adenosyl-L-methionine + AIR => 2 H+ + Formate + L-Methionine + 4-Amino-5-phosphomethyl-2-methylpyrimidine + 5'-Deoxyadenosine + CO  (cytosol)
   Genes: CP036170_1_1849